Organism: Bacteroides sp. 2_2_4
Category: Metabolite Pathway / Metabolic
Propagated by homology from SMP0001771

Summary
Phospholipids are membrane components in E. coli. The major phospholipids of E. coli are phosphatidylethanolamine, phosphatidylglycerol, and cardiolipin. All phospholipids contain sn-glycerol-3-phosphate esterified with fatty acids at the sn-1 and sn-2 positions. The reaction starts from a glycerone phosphate (dihydroxyacetone phosphate) produced in glycolysis. The glycerone phosphate is transformed into an sn-glycerol 3-phosphate (glycerol 3 phosphate) by NADPH-driven glycerol-3-phosphate dehydrogenase. sn-Glycerol 3-phosphate is transformed to a 1-acyl-sn-glycerol 3-phosphate (lysophosphatidic acid). This can be achieved by an sn-glycerol-3-phosphate acyltransferase that interacts either with a long-chain acyl-CoA or with an acyl-[acp]. The 1-acyl-sn-glycerol 3-phosphate is transformed into a 1,2-diacyl-sn-glycerol 3-phosphate (phosphatidic acid) through a 1-acylglycerol-3-phosphate O-acyltransferase. This compound is then converted into a CPD-diacylglycerol through a CTP phosphatidate cytididyltransferase. CPD-diacylglycerol can be transformed either into an L-1-phosphatidylserine or an L-1-phosphatidylglycerol-phosphate through a phosphatidylserine synthase or a phosphatidylglycerophosphate synthase, respectively. The L-1-phosphatidylserine transforms into L-1-phosphatidylethanolamine through a phosphatidylserine decarboxylase. On the other hand, L-1-phosphatidylglycerol-phosphate gets transformed into an L-1-phosphatidyl-glycerol through a phosphatidylglycerophosphatase. These 2 products combine to produce a cardiolipin and an ethanolamine. The L-1 phosphatidyl-glycerol can also interact with cardiolipin synthase resulting in a glycerol and a cardiolipin.

Pathway: Phospholipid Biosynthesis CL(10:0/18:1(9Z)/10:0/18:1(9Z)) (SMP0559225)